One subsystem of EMBL GEMs Halomonas xinjiangensis TRM 0175, a genome-scale metabolic model of Halomonas xinjiangensis TRM 0175: 5 reactions and 3 genes.
The model file names no subsystems; reactions are grouped by the subsystem or pathway that their identifiers have in BiGG, VMH, KEGG or MetaCyc, so a group may be only a fragment of its pathway.

1. Acyl Carrier Protein Synthase, EC 3.6.1.-
   CoA + H2O => 2 H+ + Pantetheine 4'-phosphate + Adenosine 3',5'-bisphosphate  (cytosol)
   Genes: WP_043530083.1

2. Hydroxymethylpyrimidine kinase (CTP)
   4-Amino-5-hydroxymethyl-2-methylpyrimidine + CTP => 4-Amino-2-methyl-5-phosphomethylpyrimidine + CDP + H+  (cytosol)
   Genes: WP_052384123.1

3. Hydroxymethylpyrimidine kinase (UTP)
   4-Amino-5-hydroxymethyl-2-methylpyrimidine + UTP => 4-Amino-2-methyl-5-phosphomethylpyrimidine + H+ + UDP  (cytosol)
   Genes: WP_052384123.1

4. Hydroxymethylpyrimidine kinase (GTP)
   4-Amino-5-hydroxymethyl-2-methylpyrimidine + GTP => 4-Amino-2-methyl-5-phosphomethylpyrimidine + GDP + H+  (cytosol)
   Genes: WP_052384123.1

5. Phosphopantothenate-cysteine ligase, EC 6.3.2.5
   D-4'-Phosphopantothenate + CTP + L-Cysteine => N-((R)-4-Phosphopantothenoyl)-L-cysteine + CDP + H+ + Phosphate  (cytosol)
   Genes: WP_043529258.1

Subsystem: Vitamins and Cofactor Biosynthesis